Fatty acid synthesis in Bacillus cereus NVH0597 99 (part 1 of 2)
Subsystem of AGORA2 Bacillus cereus NVH0597 99, a genome-scale metabolic model of Bacillus cereus NVH0597 99, version 2.01. It holds 128 reactions and 35 genes.

1. 2-methylpropionyl-ACPmalonyl-[acyl-carrier-protein] C-acyltransferase (decarboxylating), EC 2.3.1.41
   2-methylpropionyl-ACP,isobutyryl-ACP + proton + Malonyl-[acyl-carrier protein] → 4-methyl-3-oxo-pentanoyl-ACP + acyl carrier protein + Carbon dioxide  (cytosol)
   Genes: (BC059799_RS00245 or BC059799_RS01235) and BC059799_RS00250
   MetaNetX MNXR47568

2. 4-methyl-3-oxo-pentanoyl-ACPNADP+ oxidoreductase, EC 1.1.1.100
   4-methyl-3-oxo-pentanoyl-ACP + proton + Nicotinamide adenine dinucleotide phosphate - reduced ⇌ 4-methyl-3-hydroxy-pentanoyl-ACP + Nicotinamide adenine dinucleotide phosphate  (cytosol)
   Genes: BC059799_RS14295 or BC059799_RS05700 or BC059799_RS26975 or BC059799_RS24520 or BC059799_RS07860 or BC059799_RS19050 or BC059799_RS20100
   MetaNetX MNXR27684

3. 3-methylbutanoyl-ACPmalonyl-[acyl-carrier-protein] C-acyltransferase (decarboxylating), EC 2.3.1.41
   3-methylbutanoyl-ACP,isovaleryl-ACP + proton + Malonyl-[acyl-carrier protein] → 5-methyl-3-oxo-hexanoyl-ACP + acyl carrier protein + Carbon dioxide  (cytosol)
   Genes: (BC059799_RS01235 or BC059799_RS00245) and BC059799_RS00250
   MetaNetX MNXR47561

4. 5-methyl-3-oxo-hexanoyl-ACPNADP+ oxidoreductase, EC 1.1.1.100
   5-methyl-3-oxo-hexanoyl-ACP + proton + Nicotinamide adenine dinucleotide phosphate - reduced ⇌ 5-methyl-3-hydroxy-hexanoyl-ACP + Nicotinamide adenine dinucleotide phosphate  (cytosol)
   Genes: BC059799_RS26975 or BC059799_RS07860 or BC059799_RS24520 or BC059799_RS19050 or BC059799_RS20100 or BC059799_RS14295 or BC059799_RS05700
   MetaNetX MNXR27659

5. 5-methyl-3-hydroxy-hexanoyl-ACP hydro-lyase, EC 4.2.1.59
   5-methyl-3-hydroxy-hexanoyl-ACP → 5-methyl-trans-hex-2-enoyl-ACP + Water  (cytosol)
   MetaNetX MNXR27660

6. 5-methyl-trans-hex-2-enoyl-ACPNAD+ oxidoreductase (A-specific), EC 1.3.1.9
   5-methyl-trans-hex-2-enoyl-ACP + proton + Nicotinamide adenine dinucleotide - reduced → 5-methyl-hexanoyl-ACP + Nicotinamide adenine dinucleotide  (cytosol)
   Genes: BC059799_RS00030
   MetaNetX MNXR27713

7. 5-methyl-hexanoyl-ACPmalonyl-[acyl-carrier-protein] C-acyltransferase (decarboxylating), EC 2.3.1.41
   5-methyl-hexanoyl-ACP + proton + Malonyl-[acyl-carrier protein] → 7-methyl-3-oxo-octanoyl-ACP + acyl carrier protein + Carbon dioxide  (cytosol)
   Genes: BC059799_RS00250 and (BC059799_RS01235 or BC059799_RS00245)
   MetaNetX MNXR47562

8. 7-methyl-3-oxo-octanoyl-ACPNADP+ oxidoreductase, EC 1.1.1.100
   7-methyl-3-oxo-octanoyl-ACP + proton + Nicotinamide adenine dinucleotide phosphate - reduced ⇌ 7-methyl-3-hydroxy-octanoyl-ACP + Nicotinamide adenine dinucleotide phosphate  (cytosol)
   Genes: BC059799_RS20100 or BC059799_RS24520 or BC059799_RS07860 or BC059799_RS19050 or BC059799_RS26975 or BC059799_RS05700 or BC059799_RS14295
   MetaNetX MNXR27663

9. 7-methyl-3-hydroxy-octanoyl-ACP hydro-lyase, EC 4.2.1.59
   7-methyl-3-hydroxy-octanoyl-ACP → 7-methyl-trans-oct-2-enoyl-ACP + Water  (cytosol)
   MetaNetX MNXR27664

10. 7-methyl-trans-oct-2-enoyl-ACPNAD+ oxidoreductase (A-specific), EC 1.3.1.9
   7-methyl-trans-oct-2-enoyl-ACP + proton + Nicotinamide adenine dinucleotide - reduced → 7-methyl-octanoyl-ACP + Nicotinamide adenine dinucleotide  (cytosol)
   Genes: BC059799_RS00030
   MetaNetX MNXR27714

11. 7-methyl-octanoyl-ACPmalonyl-[acyl-carrier-protein] C-acyltransferase (decarboxylating), EC 2.3.1.41
   7-methyl-octanoyl-ACP + proton + Malonyl-[acyl-carrier protein] → 9-methyl-3-oxo-decanoyl-ACP + acyl carrier protein + Carbon dioxide  (cytosol)
   Genes: (BC059799_RS01235 or BC059799_RS00245) and BC059799_RS00250
   MetaNetX MNXR47563

12. 9-methyl-3-oxo-decanoyl-ACPNADP+ oxidoreductase, EC 1.1.1.100
   9-methyl-3-oxo-decanoyl-ACP + proton + Nicotinamide adenine dinucleotide phosphate - reduced ⇌ 9-methyl-3-hydroxy-decanoyl-ACP + Nicotinamide adenine dinucleotide phosphate  (cytosol)
   Genes: BC059799_RS14295 or BC059799_RS05700 or BC059799_RS26975 or BC059799_RS20100 or BC059799_RS19050 or BC059799_RS07860 or BC059799_RS24520
   MetaNetX MNXR27667

13. 9-methyl-3-hydroxy-decanoyl-ACP hydro-lyase, EC 4.2.1.59
   9-methyl-3-hydroxy-decanoyl-ACP → 9-methyl-trans-dec-2-enoyl-ACP + Water  (cytosol)
   MetaNetX MNXR27668

14. 9-methyl-trans-dec-2-enoyl-ACPNAD+ oxidoreductase (A-specific), EC 1.3.1.9
   9-methyl-trans-dec-2-enoyl-ACP + proton + Nicotinamide adenine dinucleotide - reduced → 9-methyl-decanoyl-ACP + Nicotinamide adenine dinucleotide  (cytosol)
   Genes: BC059799_RS00030
   MetaNetX MNXR27715

15. 9-methyl-decanoyl-ACPmalonyl-[acyl-carrier-protein] C-acyltransferase (decarboxylating), EC 2.3.1.41
   9-methyl-decanoyl-ACP + proton + Malonyl-[acyl-carrier protein] → 11-methyl-3-oxo-dodecanoyl-ACP + acyl carrier protein + Carbon dioxide  (cytosol)
   Genes: BC059799_RS00250 and (BC059799_RS00245 or BC059799_RS01235)
   MetaNetX MNXR47564

16. 11-methyl-3-oxo-dodecanoyl-ACPNADP+ oxidoreductase, EC 1.1.1.100
   11-methyl-3-oxo-dodecanoyl-ACP + proton + Nicotinamide adenine dinucleotide phosphate - reduced ⇌ 11-methyl-3-hydroxy-dodecanoyl-ACP + Nicotinamide adenine dinucleotide phosphate  (cytosol)
   Genes: BC059799_RS14295 or BC059799_RS05700 or BC059799_RS26975 or BC059799_RS07860 or BC059799_RS24520 or BC059799_RS19050 or BC059799_RS20100
   MetaNetX MNXR27671

17. 11-methyl-3-hydroxy-dodecanoyl-ACP hydro-lyase, EC 4.2.1.59
   11-methyl-3-hydroxy-dodecanoyl-ACP → 11-methyl-trans-dodec-2-enoyl-ACP + Water  (cytosol)
   MetaNetX MNXR27672

18. 11-methyl-trans-dodec-2-enoyl-ACPNAD+ oxidoreductase (A-specific), EC 1.3.1.9
   11-methyl-trans-dodec-2-enoyl-ACP + proton + Nicotinamide adenine dinucleotide - reduced → 11-methyl-dodecanoyl-ACP + Nicotinamide adenine dinucleotide  (cytosol)
   Genes: BC059799_RS00030
   MetaNetX MNXR27716

19. 11-methyl-dodecanoyl-ACPmalonyl-[acyl-carrier-protein] C-acyltransferase (decarboxylating), EC 2.3.1.41
   11-methyl-dodecanoyl-ACP + proton + Malonyl-[acyl-carrier protein] → 13-methyl-3-oxo-tetra-decanoyl-ACP + acyl carrier protein + Carbon dioxide  (cytosol)
   Genes: (BC059799_RS01235 or BC059799_RS00245) and BC059799_RS00250
   MetaNetX MNXR47565

20. 13-methyl-3-oxo-tetra-decanoyl-ACPNADP+ oxidoreductase, EC 1.1.1.100
   13-methyl-3-oxo-tetra-decanoyl-ACP + proton + Nicotinamide adenine dinucleotide phosphate - reduced ⇌ 13-methyl-3-hydroxy-tetra-decanoyl-ACP + Nicotinamide adenine dinucleotide phosphate  (cytosol)
   Genes: BC059799_RS20100 or BC059799_RS19050 or BC059799_RS07860 or BC059799_RS24520 or BC059799_RS26975 or BC059799_RS05700 or BC059799_RS14295
   MetaNetX MNXR27675

21. 13-methyl-3-hydroxy-tetra-decanoyl-ACP hydro-lyase, EC 4.2.1.59
   13-methyl-3-hydroxy-tetra-decanoyl-ACP → 13-methyl-trans-tetra-dec-2-enoyl-ACP + Water  (cytosol)
   MetaNetX MNXR27676

22. 13-methyl-trans-tetra-dec-2-enoyl-ACPNAD+ oxidoreductase (A-specific), EC 1.3.1.9
   13-methyl-trans-tetra-dec-2-enoyl-ACP + proton + Nicotinamide adenine dinucleotide - reduced → 13-methyl-tetra-decanoyl-ACP + Nicotinamide adenine dinucleotide  (cytosol)
   Genes: BC059799_RS00030
   MetaNetX MNXR27717

23. 13-methyl-tetra-decanoyl-ACPmalonyl-[acyl-carrier-protein] C-acyltransferase (decarboxylating), EC 2.3.1.41
   13-methyl-tetra-decanoyl-ACP + proton + Malonyl-[acyl-carrier protein] → 15-methyl-3-oxo-hexa-decanoyl-ACP + acyl carrier protein + Carbon dioxide  (cytosol)
   Genes: (BC059799_RS00245 or BC059799_RS01235) and BC059799_RS00250
   MetaNetX MNXR47566

24. 15-methyl-3-oxo-hexa-decanoyl-ACPNADP+ oxidoreductase, EC 1.1.1.100
   15-methyl-3-oxo-hexa-decanoyl-ACP + proton + Nicotinamide adenine dinucleotide phosphate - reduced ⇌ 15-methyl-3-hydroxy-hexa-decanoyl-ACP + Nicotinamide adenine dinucleotide phosphate  (cytosol)
   Genes: BC059799_RS26975 or BC059799_RS20100 or BC059799_RS07860 or BC059799_RS24520 or BC059799_RS19050 or BC059799_RS14295 or BC059799_RS05700
   MetaNetX MNXR27679

25. 15-methyl-3-hydroxy-hexa-decanoyl-ACP hydro-lyase, EC 4.2.1.59
   15-methyl-3-hydroxy-hexa-decanoyl-ACP → 15-methyl-trans-hexa-dec-2-enoyl-ACP + Water  (cytosol)
   MetaNetX MNXR27680

26. 15-methyl-trans-hexa-dec-2-enoyl-ACPNAD+ oxidoreductase (A-specific), EC 1.3.1.9
   15-methyl-trans-hexa-dec-2-enoyl-ACP + proton + Nicotinamide adenine dinucleotide - reduced → 15-methyl-hexa-decanoyl-ACP + Nicotinamide adenine dinucleotide  (cytosol)
   Genes: BC059799_RS00030
   MetaNetX MNXR27718

27. 4-methyl-3-oxo-hexanoyl-ACPmalonyl-[acyl-carrier-protein] C-acyltransferase (decarboxylating), EC 2.3.1.41
   2-methylbutanoyl-ACP,2-methylbutyryl-ACP + proton + Malonyl-[acyl-carrier protein] → 4-methyl-3-oxo-hexanoyl-ACP + acyl carrier protein + Carbon dioxide  (cytosol)
   Genes: BC059799_RS00250 and (BC059799_RS00245 or BC059799_RS01235)
   MetaNetX MNXR47554

28. 4-methyl-3-oxo-hexanoyl-ACPNADP+ oxidoreductase, EC 1.1.1.100
   4-methyl-3-oxo-hexanoyl-ACP + proton + Nicotinamide adenine dinucleotide phosphate - reduced ⇌ 4-methyl-3-hydroxy-hexanoyl-ACP + Nicotinamide adenine dinucleotide phosphate  (cytosol)
   Genes: BC059799_RS14295 or BC059799_RS05700 or BC059799_RS26975 or BC059799_RS07860 or BC059799_RS19050 or BC059799_RS24520 or BC059799_RS20100
   MetaNetX MNXR27634

29. 4-methyl-3-hydroxy-hexanoyl-ACP hydro-lyase, EC 4.2.1.59
   4-methyl-3-hydroxy-hexanoyl-ACP → 4-methyl-trans-hex-2-enoyl-ACP + Water  (cytosol)
   MetaNetX MNXR27635

30. 4-methyl-trans-hex-2-enoyl-ACPNAD+ oxidoreductase (A-specific), EC 1.3.1.9
   4-methyl-trans-hex-2-enoyl-ACP + proton + Nicotinamide adenine dinucleotide - reduced → 4-methyl-hexanoyl-ACP + Nicotinamide adenine dinucleotide  (cytosol)
   Genes: BC059799_RS00030
   MetaNetX MNXR27707

31. 4-methyl-hexanoyl-ACPmalonyl-[acyl-carrier-protein] C-acyltransferase (decarboxylating), EC 2.3.1.41
   4-methyl-hexanoyl-ACP + proton + Malonyl-[acyl-carrier protein] → 6-methyl-3-oxo-octanoyl-ACP + acyl carrier protein + Carbon dioxide  (cytosol)
   Genes: BC059799_RS00250 and (BC059799_RS01235 or BC059799_RS00245)
   MetaNetX MNXR47555

32. 6-methyl-3-oxo-octanoyl-ACPNADP+ oxidoreductase, EC 1.1.1.100
   6-methyl-3-oxo-octanoyl-ACP + proton + Nicotinamide adenine dinucleotide phosphate - reduced ⇌ 6-methyl-3-hydroxy-octanoyl-ACP + Nicotinamide adenine dinucleotide phosphate  (cytosol)
   Genes: BC059799_RS14295 or BC059799_RS05700 or BC059799_RS26975 or BC059799_RS20100 or BC059799_RS07860 or BC059799_RS19050 or BC059799_RS24520
   MetaNetX MNXR27638

33. 6-methyl-3-hydroxy-octanoyl-ACP hydro-lyase, EC 4.2.1.59
   6-methyl-3-hydroxy-octanoyl-ACP → 6-methyl-trans-oct-2-enoyl-ACP + Water  (cytosol)
   MetaNetX MNXR27639

34. 6-methyl-trans-oct-2-enoyl-ACPNAD+ oxidoreductase (A-specific), EC 1.3.1.9
   6-methyl-trans-oct-2-enoyl-ACP + proton + Nicotinamide adenine dinucleotide - reduced → 6-methyl-octanoyl-ACP + Nicotinamide adenine dinucleotide  (cytosol)
   Genes: BC059799_RS00030
   MetaNetX MNXR27708

35. 6-methyl-octanoyl-ACPmalonyl-[acyl-carrier-protein] C-acyltransferase (decarboxylating), EC 2.3.1.41
   6-methyl-octanoyl-ACP + proton + Malonyl-[acyl-carrier protein] → 8-methyl-3-oxo-decanoyl-ACP + acyl carrier protein + Carbon dioxide  (cytosol)
   Genes: (BC059799_RS00245 or BC059799_RS01235) and BC059799_RS00250
   MetaNetX MNXR47556

36. 8-methyl-3-oxo-decanoyl-ACPNADP+ oxidoreductase, EC 1.1.1.100
   8-methyl-3-oxo-decanoyl-ACP + proton + Nicotinamide adenine dinucleotide phosphate - reduced ⇌ 8-methyl-3-hydroxy-decanoyl-ACP + Nicotinamide adenine dinucleotide phosphate  (cytosol)
   Genes: BC059799_RS14295 or BC059799_RS05700 or BC059799_RS26975 or BC059799_RS20100 or BC059799_RS07860 or BC059799_RS19050 or BC059799_RS24520
   MetaNetX MNXR27642

37. 8-methyl-3-hydroxy-decanoyl-ACP hydro-lyase, EC 4.2.1.59
   8-methyl-3-hydroxy-decanoyl-ACP → 8-methyl-trans-dec-2-enoyl-ACP + Water  (cytosol)
   MetaNetX MNXR27643

38. 8-methyl-trans-dec-2-enoyl-ACPNAD+ oxidoreductase (A-specific), EC 1.3.1.9
   8-methyl-trans-dec-2-enoyl-ACP + proton + Nicotinamide adenine dinucleotide - reduced → 8-methyl-decanoyl-ACP + Nicotinamide adenine dinucleotide  (cytosol)
   Genes: BC059799_RS00030
   MetaNetX MNXR27709

39. 8-methyl-decanoyl-ACPmalonyl-[acyl-carrier-protein] C-acyltransferase (decarboxylating), EC 2.3.1.41
   8-methyl-decanoyl-ACP + proton + Malonyl-[acyl-carrier protein] → 10-methyl-3-oxo-dodecanoyl-ACP + acyl carrier protein + Carbon dioxide  (cytosol)
   Genes: BC059799_RS00250 and (BC059799_RS00245 or BC059799_RS01235)
   MetaNetX MNXR47557

40. 10-methyl-3-oxo-dodecanoyl-ACPNADP+ oxidoreductase, EC 1.1.1.100
   10-methyl-3-oxo-dodecanoyl-ACP + proton + Nicotinamide adenine dinucleotide phosphate - reduced ⇌ 10-methyl-3-hydroxy-dodecanoyl-ACP + Nicotinamide adenine dinucleotide phosphate  (cytosol)
   Genes: BC059799_RS20100 or BC059799_RS07860 or BC059799_RS24520 or BC059799_RS19050 or BC059799_RS26975 or BC059799_RS05700 or BC059799_RS14295
   MetaNetX MNXR27646

41. 10-methyl-3-hydroxy-dodecanoyl-ACP hydro-lyase, EC 4.2.1.59
   10-methyl-3-hydroxy-dodecanoyl-ACP → 10-methyl-trans-dodec-2-enoyl-ACP + Water  (cytosol)
   MetaNetX MNXR27647

42. 10-methyl-trans-dodec-2-enoyl-ACPNAD+ oxidoreductase (A-specific), EC 1.3.1.9
   10-methyl-trans-dodec-2-enoyl-ACP + proton + Nicotinamide adenine dinucleotide - reduced → 10-methyl-dodecanoyl-ACP + Nicotinamide adenine dinucleotide  (cytosol)
   Genes: BC059799_RS00030
   MetaNetX MNXR27710

43. 10-methyl-dodecanoyl-ACPmalonyl-[acyl-carrier-protein] C-acyltransferase (decarboxylating), EC 2.3.1.41
   10-methyl-dodecanoyl-ACP + proton + Malonyl-[acyl-carrier protein] → 12-methyl-3-oxo-tetra-decanoyl-ACP + acyl carrier protein + Carbon dioxide  (cytosol)
   Genes: (BC059799_RS01235 or BC059799_RS00245) and BC059799_RS00250
   MetaNetX MNXR47558

44. 12-methyl-3-oxo-tetra-decanoyl-ACPNADP+ oxidoreductase, EC 1.1.1.100
   12-methyl-3-oxo-tetra-decanoyl-ACP + proton + Nicotinamide adenine dinucleotide phosphate - reduced ⇌ 12-methyl-3-hydroxy-tetra-decanoyl-ACP + Nicotinamide adenine dinucleotide phosphate  (cytosol)
   Genes: BC059799_RS14295 or BC059799_RS05700 or BC059799_RS26975 or BC059799_RS07860 or BC059799_RS19050 or BC059799_RS24520 or BC059799_RS20100
   MetaNetX MNXR27650

45. 12-methyl-3-hydroxy-tetra-decanoyl-ACP hydro-lyase, EC 4.2.1.59
   12-methyl-3-hydroxy-tetra-decanoyl-ACP → 12-methyl-trans-tetra-dec-2-enoyl-ACP + Water  (cytosol)
   MetaNetX MNXR27651

46. 12-methyl-trans-tetra-dec-2-enoyl-ACPNAD+ oxidoreductase (A-specific), EC 1.3.1.9
   12-methyl-trans-tetra-dec-2-enoyl-ACP + proton + Nicotinamide adenine dinucleotide - reduced → 12-methyl-tetra-decanoyl-ACP + Nicotinamide adenine dinucleotide  (cytosol)
   Genes: BC059799_RS00030
   MetaNetX MNXR27711

47. 12-methyl-tetra-decanoyl-ACPmalonyl-[acyl-carrier-protein] C-acyltransferase (decarboxylating), EC 2.3.1.41
   12-methyl-tetra-decanoyl-ACP + proton + Malonyl-[acyl-carrier protein] → 14-methyl-3-oxo-hexa-decanoyl-ACP + acyl carrier protein + Carbon dioxide  (cytosol)
   Genes: (BC059799_RS01235 or BC059799_RS00245) and BC059799_RS00250
   MetaNetX MNXR47559

48. 14-methyl-3-oxo-hexa-decanoyl-ACPNADP+ oxidoreductase, EC 1.1.1.100
   14-methyl-3-oxo-hexa-decanoyl-ACP + proton + Nicotinamide adenine dinucleotide phosphate - reduced ⇌ 14-methyl-3-hydroxy-hexa-decanoyl-ACP + Nicotinamide adenine dinucleotide phosphate  (cytosol)
   Genes: BC059799_RS05700 or BC059799_RS14295 or BC059799_RS20100 or BC059799_RS19050 or BC059799_RS07860 or BC059799_RS24520 or BC059799_RS26975
   MetaNetX MNXR27654

49. 14-methyl-3-hydroxy-hexa-decanoyl-ACP hydro-lyase, EC 4.2.1.59
   14-methyl-3-hydroxy-hexa-decanoyl-ACP → 14-methyl-trans-hexa-dec-2-enoyl-ACP + Water  (cytosol)
   MetaNetX MNXR27655

50. 14-methyl-trans-hexa-dec-2-enoyl-ACPNAD+ oxidoreductase (A-specific), EC 1.3.1.9
   14-methyl-trans-hexa-dec-2-enoyl-ACP + proton + Nicotinamide adenine dinucleotide - reduced → 14-methyl-hexa-decanoyl-ACP + Nicotinamide adenine dinucleotide  (cytosol)
   Genes: BC059799_RS00030
   MetaNetX MNXR27712

51. 10-methyl-trans-undec-2-enoyl-ACPNAD+ oxidoreductase (A-specific), EC 1.3.1.9
   10-methyl-trans-undec-2-enoyl-ACP + proton + Nicotinamide adenine dinucleotide - reduced → 10-methyl-undecanoyl-ACP + Nicotinamide adenine dinucleotide  (cytosol)
   Genes: BC059799_RS00030
   MetaNetX MNXR27722

52. 10-methyl-undecanoyl-ACPmalonyl-[acyl-carrier-protein] C-acyltransferase (decarboxylating), EC 2.3.1.41
   10-methyl-undecanoyl-ACP + proton + Malonyl-[acyl-carrier protein] → 12-methyl-3-oxo-tridecanoyl-ACP + acyl carrier protein + Carbon dioxide  (cytosol)
   Genes: BC059799_RS00250 and (BC059799_RS00245 or BC059799_RS01235)
   MetaNetX MNXR47572

53. 12-methyl-3-oxo-tridecanoyl-ACPNADP+ oxidoreductase, EC 1.1.1.100
   12-methyl-3-oxo-tridecanoyl-ACP + proton + Nicotinamide adenine dinucleotide phosphate - reduced ⇌ 12-methyl-3-hydroxy-tridecanoyl-ACP + Nicotinamide adenine dinucleotide phosphate  (cytosol)
   Genes: BC059799_RS19050 or BC059799_RS07860 or BC059799_RS24520 or BC059799_RS20100 or BC059799_RS26975 or BC059799_RS05700 or BC059799_RS14295
   MetaNetX MNXR27700

54. 12-methyl-trans-tridec-2-enoyl-ACPNAD+ oxidoreductase (A-specific), EC 1.3.1.9
   12-methyl-trans-tridec-2-enoyl-ACP + proton + Nicotinamide adenine dinucleotide - reduced → 12-methyl-tridecanoyl-ACP + Nicotinamide adenine dinucleotide  (cytosol)
   Genes: BC059799_RS00030
   MetaNetX MNXR27723

55. 12-methyl-tridecanoyl-ACPmalonyl-[acyl-carrier-protein] C-acyltransferase (decarboxylating), EC 2.3.1.41
   12-methyl-tridecanoyl-ACP + proton + Malonyl-[acyl-carrier protein] → 14-methyl-3-oxo-pentadecanoyl-ACP + acyl carrier protein + Carbon dioxide  (cytosol)
   Genes: (BC059799_RS01235 or BC059799_RS00245) and BC059799_RS00250
   MetaNetX MNXR47573

56. 14-methyl-3-oxo-pentadecanoyl-ACPNADP+ oxidoreductase, EC 1.1.1.100
   14-methyl-3-oxo-pentadecanoyl-ACP + proton + Nicotinamide adenine dinucleotide phosphate - reduced ⇌ 14-methyl-3-hydroxy-pentadecanoyl-ACP + Nicotinamide adenine dinucleotide phosphate  (cytosol)
   Genes: BC059799_RS05700 or BC059799_RS14295 or BC059799_RS20100 or BC059799_RS24520 or BC059799_RS07860 or BC059799_RS19050 or BC059799_RS26975
   MetaNetX MNXR27704

57. 14-methyl-trans-pentadec-2-enoyl-ACPNAD+ oxidoreductase (A-specific), EC 1.3.1.9
   14-methyl-trans-pentadec-2-enoyl-ACP + proton + Nicotinamide adenine dinucleotide - reduced → 14-methyl-pentadecanoyl-ACP + Nicotinamide adenine dinucleotide  (cytosol)
   Genes: BC059799_RS00030
   MetaNetX MNXR27724

58. 4-methyl-trans-pent-2-enoyl-ACPNAD+ oxidoreductase (A-specific), EC 1.3.1.9
   4-methyl-trans-pent-2-enoyl-ACP + proton + Nicotinamide adenine dinucleotide - reduced → 4-methyl-pentanoyl-ACP + Nicotinamide adenine dinucleotide  (cytosol)
   Genes: BC059799_RS00030
   MetaNetX MNXR27719

59. 4-methyl-pentanoyl-ACPmalonyl-[acyl-carrier-protein] C-acyltransferase (decarboxylating), EC 2.3.1.41
   4-methyl-pentanoyl-ACP + proton + Malonyl-[acyl-carrier protein] → 6-methyl-3-oxo-heptanoyl-ACP + acyl carrier protein + Carbon dioxide  (cytosol)
   Genes: BC059799_RS00250 and (BC059799_RS00245 or BC059799_RS01235)
   MetaNetX MNXR47569

60. 6-methyl-3-oxo-heptanoyl-ACPNADP+ oxidoreductase, EC 1.1.1.100
   6-methyl-3-oxo-heptanoyl-ACP + proton + Nicotinamide adenine dinucleotide phosphate - reduced ⇌ 6-methyl-3-hydroxy-heptanoyl-ACP + Nicotinamide adenine dinucleotide phosphate  (cytosol)
   Genes: BC059799_RS07860 or BC059799_RS24520 or BC059799_RS19050 or BC059799_RS20100 or BC059799_RS26975 or BC059799_RS05700 or BC059799_RS14295
   MetaNetX MNXR27688

61. 6-methyl-trans-hept-2-enoyl-ACPNAD+ oxidoreductase (A-specific), EC 1.3.1.9
   6-methyl-trans-hept-2-enoyl-ACP + proton + Nicotinamide adenine dinucleotide - reduced → 6-methyl-heptanoyl-ACP + Nicotinamide adenine dinucleotide  (cytosol)
   Genes: BC059799_RS00030
   MetaNetX MNXR27720

62. 6-methyl-heptanoyl-ACPmalonyl-[acyl-carrier-protein] C-acyltransferase (decarboxylating), EC 2.3.1.41
   6-methyl-heptanoyl-ACP + proton + Malonyl-[acyl-carrier protein] → 8-methyl-3-oxo-nonanoyl-ACP + acyl carrier protein + Carbon dioxide  (cytosol)
   Genes: (BC059799_RS01235 or BC059799_RS00245) and BC059799_RS00250
   MetaNetX MNXR47570

63. 8-methyl-3-oxo-nonanoyl-ACPNADP+ oxidoreductase, EC 1.1.1.100
   8-methyl-3-oxo-nonanoyl-ACP + proton + Nicotinamide adenine dinucleotide phosphate - reduced ⇌ 8-methyl-3-hydroxy-nonanoyl-ACP + Nicotinamide adenine dinucleotide phosphate  (cytosol)
   Genes: BC059799_RS14295 or BC059799_RS05700 or BC059799_RS26975 or BC059799_RS20100 or BC059799_RS07860 or BC059799_RS24520 or BC059799_RS19050
   MetaNetX MNXR27692

64. 8-methyl-trans-non-2-enoyl-ACPNAD+ oxidoreductase (A-specific), EC 1.3.1.9
   8-methyl-trans-non-2-enoyl-ACP + proton + Nicotinamide adenine dinucleotide - reduced → 8-methyl-nonanoyl-ACP + Nicotinamide adenine dinucleotide  (cytosol)
   Genes: BC059799_RS00030
   MetaNetX MNXR27721

65. 8-methyl-nonanoyl-ACPmalonyl-[acyl-carrier-protein] C-acyltransferase (decarboxylating), EC 2.3.1.41
   8-methyl-nonanoyl-ACP + proton + Malonyl-[acyl-carrier protein] → 10-methyl-3-oxo-undecanoyl-ACP + acyl carrier protein + Carbon dioxide  (cytosol)
   Genes: BC059799_RS00250 and (BC059799_RS00245 or BC059799_RS01235)
   MetaNetX MNXR47571